Metabolic pathways - Pseudomonas sichuanensis (part 3 of 10)
KEGG pathway psih01100
Organism: Pseudomonas sichuanensis (Prokaryotes > Bacteria > other Gammaproteobacteria > Pseudomonas)
Derived from the reference map by orthology, which does not show that the pathway is active here.

Gluconeogenesis, oxaloacetate => fructose-6P (module M00003, complete in this genome)
8) D-Fructose 1,6-bisphosphate <=> D-Fructose 6-phosphate. D-Fructose 1,6-bisphosphate + H2O <=> D-Fructose 6-phosphate + Orthophosphate (R00762, EC 3.1.3.11). Catalysed by fructose-1,6-bisphosphatase I: LOY51_25010.

Benzoate degradation, benzoate => catechol / methylbenzoate => methylcatechol (module M00551, complete in this genome)
1) Benzoate <=> (1R,6S)-1,6-Dihydroxycyclohexa-2,4-diene-1-carboxylate. Benzoate + NADH + H+ + Oxygen <=> (1R,6S)-1,6-Dihydroxycyclohexa-2,4-diene-1-carboxylate + NAD+ (R05621, EC 1.14.12.10). Catalysed by benzoate/toluate 1,2-dioxygenase subunit alpha: benA (LOY51_13775); benzoate/toluate 1,2-dioxygenase subunit beta: benB (LOY51_13770); benzoate/toluate 1,2-dioxygenase reductase component: LOY51_13765.
2) (1R,6S)-1,6-Dihydroxycyclohexa-2,4-diene-1-carboxylate <=> Catechol. (1R,6S)-1,6-Dihydroxycyclohexa-2,4-diene-1-carboxylate + NAD+ <=> Catechol + NADH + CO2 + H+ (R00813, EC 1.3.1.25). Catalysed by dihydroxycyclohexadiene carboxylate dehydrogenase: LOY51_13760.
3) New starting compound: Toluate <=> cis-1,2-Dihydroxy-4-methylcyclohexa-3,5-diene-1-carboxylate. Toluate + Oxygen + NADH + H+ <=> cis-1,2-Dihydroxy-4-methylcyclohexa-3,5-diene-1-carboxylate + NAD+ (R05290, EC 1.14.12.-). Catalysed by benzoate/toluate 1,2-dioxygenase subunit alpha: benA; benzoate/toluate 1,2-dioxygenase subunit beta: benB; benzoate/toluate 1,2-dioxygenase reductase component: LOY51_13765.
4) cis-1,2-Dihydroxy-4-methylcyclohexa-3,5-diene-1-carboxylate <=> 4-Methylcatechol. cis-1,2-Dihydroxy-4-methylcyclohexa-3,5-diene-1-carboxylate + NAD+ <=> 4-Methylcatechol + CO2 + NADH + H+ (R05292, EC 1.3.1.67). Catalysed by dihydroxycyclohexadiene carboxylate dehydrogenase: LOY51_13760.
5) New starting compound: o-Toluate <=> 1,2-Dihydroxy-6-methylcyclohexa-3,5-dienecarboxylate. o-Toluate + Oxygen + NADH + H+ <=> 1,2-Dihydroxy-6-methylcyclohexa-3,5-dienecarboxylate + NAD+ (R05428, EC 1.14.12.-). Catalysed by benzoate/toluate 1,2-dioxygenase subunit alpha: benA; benzoate/toluate 1,2-dioxygenase subunit beta: benB; benzoate/toluate 1,2-dioxygenase reductase component: LOY51_13765.
6) 1,2-Dihydroxy-6-methylcyclohexa-3,5-dienecarboxylate <=> 2,3-Dihydroxytoluene. 1,2-Dihydroxy-6-methylcyclohexa-3,5-dienecarboxylate + NAD+ <=> 2,3-Dihydroxytoluene + NADH + CO2 + H+ (R05314, EC 1.3.1.68). Catalysed by dihydroxycyclohexadiene carboxylate dehydrogenase: LOY51_13760.
7) New starting compound: m-Methylbenzoate <=> 1,6-Dihydroxy-5-methylcyclohexa-2,4-dienecarboxylate. m-Methylbenzoate + NADH + Oxygen + H+ <=> 1,6-Dihydroxy-5-methylcyclohexa-2,4-dienecarboxylate + NAD+ (R05665, EC 1.14.12.-). Catalysed by benzoate/toluate 1,2-dioxygenase subunit alpha: benA; benzoate/toluate 1,2-dioxygenase subunit beta: benB; benzoate/toluate 1,2-dioxygenase reductase component: LOY51_13765.
8) 1,6-Dihydroxy-5-methylcyclohexa-2,4-dienecarboxylate <=> 2,3-Dihydroxytoluene. 1,6-Dihydroxy-5-methylcyclohexa-2,4-dienecarboxylate + NAD+ <=> 2,3-Dihydroxytoluene + CO2 + NADH + H+ (R05309, EC 1.3.1.-). Catalysed by dihydroxycyclohexadiene carboxylate dehydrogenase: LOY51_13760.

Siroheme biosynthesis, glutamyl-tRNA => siroheme (module M00846, complete in this genome)
1) L-Glutamyl-tRNA(Glu) <=> (S)-4-Amino-5-oxopentanoate. Reaction R04109 (hemA), as in step 2 of module M00121.
2) (S)-4-Amino-5-oxopentanoate <=> 5-Aminolevulinate. Reaction R02272 (hemL), as in step 3 of module M00121.
3) 5-Aminolevulinate <=> Porphobilinogen. Reaction R00036 (hemB), as in step 4 of module M00121.
4) Porphobilinogen <=> Hydroxymethylbilane. Reaction R00084 (hemC), as in step 5 of module M00121.
5) Hydroxymethylbilane <=> Uroporphyrinogen III. Reaction R03165 (LOY51_00880), as in step 6 of module M00121.
6) Uroporphyrinogen III <=> Precorrin 2. 2 S-Adenosyl-L-methionine + Uroporphyrinogen III <=> 2 S-Adenosyl-L-homocysteine + Precorrin 2 (R03194, EC 2.1.1.107). Catalysed by uroporphyrin-III C-methyltransferase / precorrin-2 dehydrogenase / sirohydrochlorin ferrochelatase: cysG (LOY51_17285); uroporphyrin-III C-methyltransferase: cobA (LOY51_19185); uroporphyrin-III C-methyltransferase: LOY51_00885.
7) Precorrin 2 <=> Sirohydrochlorin. Precorrin 2 + NAD+ <=> Sirohydrochlorin + NADH + H+ (R03947, EC 1.3.1.76). Catalysed by uroporphyrin-III C-methyltransferase / precorrin-2 dehydrogenase / sirohydrochlorin ferrochelatase: cysG.
8) Sirohydrochlorin <=> Siroheme. Siroheme + 2 H+ <=> Fe2+ + Sirohydrochlorin (R02864, EC 4.99.1.4). Catalysed by uroporphyrin-III C-methyltransferase / precorrin-2 dehydrogenase / sirohydrochlorin ferrochelatase: cysG.

PreQ1 biosynthesis, GTP => 7-Aminomethyl-7-deazaguanine (module M00988, complete in this genome)
1) GTP <=> Formamidopyrimidine nucleoside triphosphate. GTP + H2O <=> Formamidopyrimidine nucleoside triphosphate (R00428, EC 3.5.4.16). Catalysed by GTP cyclohydrolase IA: folE (LOY51_07565); GTP cyclohydrolase IB: folE2 (LOY51_26725).
2) Formamidopyrimidine nucleoside triphosphate <=> 2,5-Diaminopyrimidine nucleoside triphosphate. Formamidopyrimidine nucleoside triphosphate + H2O <=> 2,5-Diaminopyrimidine nucleoside triphosphate + Formate (R05046, EC 3.5.4.16). Catalysed by GTP cyclohydrolase IA: folE; GTP cyclohydrolase IB: folE2.
3) 2,5-Diaminopyrimidine nucleoside triphosphate <=> 2,5-Diamino-6-(5'-triphosphoryl-3',4'-trihydroxy-2'-oxopentyl)-amino-4-oxopyrimidine (R05048, EC 3.5.4.16). Catalysed by GTP cyclohydrolase IA: folE; GTP cyclohydrolase IB: folE2.
4) 2,5-Diamino-6-(5'-triphosphoryl-3',4'-trihydroxy-2'-oxopentyl)-amino-4-oxopyrimidine <=> 7,8-Dihydroneopterin 3'-triphosphate. 7,8-Dihydroneopterin 3'-triphosphate + H2O <=> 2,5-Diamino-6-(5'-triphosphoryl-3',4'-trihydroxy-2'-oxopentyl)-amino-4-oxopyrimidine (R04639, EC 3.5.4.16). Catalysed by GTP cyclohydrolase IA: folE; GTP cyclohydrolase IB: folE2.
5) 7,8-Dihydroneopterin 3'-triphosphate <=> 6-Carboxy-5,6,7,8-tetrahydropterin. 7,8-Dihydroneopterin 3'-triphosphate + H2O <=> 6-Carboxy-5,6,7,8-tetrahydropterin + Acetaldehyde + Triphosphate (R09959, EC 4.1.2.50). Catalysed by 6-pyruvoyltetrahydropterin/6-carboxytetrahydropterin synthase: queD (LOY51_10005).
6) 6-Carboxy-5,6,7,8-tetrahydropterin <=> 7-Carboxy-7-carbaguanine. 6-Carboxy-5,6,7,8-tetrahydropterin <=> 7-Carboxy-7-carbaguanine + Ammonia (R10002, EC 4.3.99.3). Catalysed by 7-carboxy-7-deazaguanine synthase: queE (LOY51_20430).
7) 7-Carboxy-7-carbaguanine <=> 7-Cyano-7-carbaguanine. 2 ATP + Ammonia + 7-Carboxy-7-carbaguanine <=> 2 AMP + 2 Diphosphate + 7-Cyano-7-carbaguanine (R09978, EC 6.3.4.20). Catalysed by 7-cyano-7-deazaguanine synthase: queC (LOY51_20425).
8) 7-Cyano-7-carbaguanine <=> 7-Aminomethyl-7-carbaguanine. 7-Aminomethyl-7-carbaguanine + 2 NADP+ <=> 7-Cyano-7-carbaguanine + 2 NADPH + 2 H+ (R07605, EC 1.7.1.13). Catalysed by 7-cyano-7-deazaguanine reductase: queF (LOY51_09130).

Shikimate pathway, phosphoenolpyruvate + erythrose-4P => chorismate (module M00022, complete in this genome)
1) Phosphoenolpyruvate + D-Erythrose 4-phosphate <=> 2-Dehydro-3-deoxy-D-arabino-heptonate 7-phosphate. Phosphoenolpyruvate + D-Erythrose 4-phosphate + H2O <=> 2-Dehydro-3-deoxy-D-arabino-heptonate 7-phosphate + Orthophosphate (R01826, EC 2.5.1.54). Catalysed by 3-deoxy-7-phosphoheptulonate synthase: LOY51_07795, LOY51_09915, LOY51_13785.
2) 2-Dehydro-3-deoxy-D-arabino-heptonate 7-phosphate <=> 3-Dehydroquinate. 2-Dehydro-3-deoxy-D-arabino-heptonate 7-phosphate <=> 3-Dehydroquinate + Orthophosphate (R03083, EC 4.2.3.4). Catalysed by 3-dehydroquinate synthase: aroB (LOY51_25290).
3) 3-Dehydroquinate <=> 3-Dehydroshikimate. 3-Dehydroquinate <=> 3-Dehydroshikimate + H2O (R03084, EC 4.2.1.10). Catalysed by 3-dehydroquinate dehydratase II: aroQ (LOY51_11850), aroQ (LOY51_23845).
4) 3-Dehydroshikimate <=> Shikimate. Shikimate + NADP+ <=> 3-Dehydroshikimate + NADPH + H+ (R02413, EC 1.1.1.25). Catalysed by shikimate dehydrogenase: aroE (LOY51_00155), LOY51_11300.
5) Shikimate <=> Shikimate 3-phosphate. ATP + Shikimate <=> ADP + Shikimate 3-phosphate (R02412, EC 2.7.1.71). Catalysed by shikimate kinase: aroK (LOY51_25295).
6) Shikimate 3-phosphate <=> 5-O-(1-Carboxyvinyl)-3-phosphoshikimate. Phosphoenolpyruvate + Shikimate 3-phosphate <=> Orthophosphate + 5-O-(1-Carboxyvinyl)-3-phosphoshikimate (R03460, EC 2.5.1.19). Catalysed by cyclohexadieny/prephenate dehydrogenase / 3-phosphoshikimate 1-carboxyvinyltransferase: LOY51_07345.
7) 5-O-(1-Carboxyvinyl)-3-phosphoshikimate <=> Chorismate. 5-O-(1-Carboxyvinyl)-3-phosphoshikimate <=> Chorismate + Orthophosphate (R01714, EC 4.2.3.5). Catalysed by chorismate synthase: aroC (LOY51_07600).

Betaine degradation, bacteria, betaine => pyruvate (module M00975, complete in this genome)
1) Betaine <=> N,N-Dimethylglycine. Betaine + NADH + H+ + Oxygen <=> N,N-Dimethylglycine + NAD+ + Formaldehyde + H2O (R13016, EC 1.14.13.251). Catalysed by glycine betaine monooxygenase A: gbcA (LOY51_01795); glycine betaine monooxygenase B: gbcB (LOY51_01800).
2) N,N-Dimethylglycine <=> Sarcosine. N,N-Dimethylglycine + 2 Oxidized ferredoxin + H2O <=> Sarcosine + Formaldehyde + 2 Reduced ferredoxin + 2 H+ (R13028, EC 1.5.7.3). Catalysed by N,N-dimethylglycine/sarcosine dehydrogenase: dgcA (LOY51_01775); N,N-dimethylglycine/sarcosine dehydrogenase ferredoxin subunit: dgcB (LOY51_01780); N,N-dimethylglycine/sarcosine catabolism electron transfer flavoprotein subunit alpha: LOY51_01785; N,N-dimethylglycine/sarcosine catabolism electron transfer flavoprotein subunit beta: LOY51_01790.
3) Sarcosine <=> Glycine. Sarcosine + H2O + Oxygen <=> Glycine + Formaldehyde + Hydrogen peroxide (R00610, EC 1.5.3.1). Catalysed by sarcosine oxidase, subunit alpha: LOY51_01850; sarcosine oxidase, subunit beta: LOY51_01840; sarcosine oxidase, subunit delta: LOY51_01845; sarcosine oxidase, subunit gamma: LOY51_01855. Alternatively: Sarcosine + Tetrahydrofolate + Oxygen <=> Glycine + 5,10-Methylenetetrahydrofolate + Hydrogen peroxide (R12967, EC 1.5.3.24). Catalysed by sarcosine oxidase, subunit alpha: LOY51_01850; sarcosine oxidase, subunit beta: LOY51_01840; sarcosine oxidase, subunit delta: LOY51_01845; sarcosine oxidase, subunit gamma: LOY51_01855. Alternatively: Sarcosine + 2 Oxidized ferredoxin + H2O <=> Glycine + Formaldehyde + 2 Reduced ferredoxin + 2 H+ (R13029, EC 1.5.7.3). Catalysed by N,N-dimethylglycine/sarcosine dehydrogenase: dgcA; N,N-dimethylglycine/sarcosine dehydrogenase ferredoxin subunit: dgcB; N,N-dimethylglycine/sarcosine catabolism electron transfer flavoprotein subunit alpha: LOY51_01785; N,N-dimethylglycine/sarcosine catabolism electron transfer flavoprotein subunit beta: LOY51_01790.
4) Glycine <=> L-Serine. 5,10-Methylenetetrahydrofolate + Glycine + H2O <=> Tetrahydrofolate + L-Serine (R00945, EC 2.1.2.1). Catalysed by glycine hydroxymethyltransferase: LOY51_01835, LOY51_23260.
5) L-Serine <=> Pyruvate. L-Serine <=> Pyruvate + Ammonia (R00220, EC 4.3.1.17, 4.3.1.19). Catalysed by L-serine dehydratase: LOY51_01715, LOY51_12635, LOY51_21485; threonine dehydratase: ilvA (LOY51_14035), LOY51_20185, ilvA (LOY51_25735); L-serine/L-threonine ammonia-lyase: LOY51_17490.

UDP-MurNAc biosynthesis, Fru-6P => UDP-MurNAc (module M00995, complete in this genome)
1) D-Fructose 6-phosphate <=> D-Glucosamine 6-phosphate. L-Glutamine + D-Fructose 6-phosphate <=> L-Glutamate + D-Glucosamine 6-phosphate (R00768, EC 2.6.1.16). Catalysed by glutamine---fructose-6-phosphate transaminase (isomerizing): glmS (LOY51_26805).
2) D-Glucosamine 6-phosphate <=> alpha-D-Glucosamine 1-phosphate. alpha-D-Glucosamine 1-phosphate <=> D-Glucosamine 6-phosphate (R02060, EC 5.4.2.10). Catalysed by phosphoglucosamine mutase: glmM (LOY51_03805).
3) alpha-D-Glucosamine 1-phosphate <=> N-Acetyl-alpha-D-glucosamine 1-phosphate. Acetyl-CoA + alpha-D-Glucosamine 1-phosphate <=> CoA + N-Acetyl-alpha-D-glucosamine 1-phosphate (R05332, EC 2.3.1.157). Catalysed by bifunctional UDP-N-acetylglucosamine pyrophosphorylase / glucosamine-1-phosphate N-acetyltransferase: glmU (LOY51_26815).
4) N-Acetyl-alpha-D-glucosamine 1-phosphate <=> UDP-N-acetyl-alpha-D-glucosamine. UTP + N-Acetyl-alpha-D-glucosamine 1-phosphate <=> Diphosphate + UDP-N-acetyl-alpha-D-glucosamine (R00416, EC 2.7.7.23). Catalysed by bifunctional UDP-N-acetylglucosamine pyrophosphorylase / glucosamine-1-phosphate N-acetyltransferase: glmU.
5) UDP-N-acetyl-alpha-D-glucosamine <=> UDP-N-acetyl-3-(1-carboxyvinyl)-D-glucosamine. Phosphoenolpyruvate + UDP-N-acetyl-alpha-D-glucosamine <=> UDP-N-acetyl-3-(1-carboxyvinyl)-D-glucosamine + Orthophosphate (R00660, EC 2.5.1.7). Catalysed by UDP-N-acetylglucosamine 1-carboxyvinyltransferase: murA (LOY51_21585).
6) UDP-N-acetyl-3-(1-carboxyvinyl)-D-glucosamine <=> UDP-N-acetylmuramate. UDP-N-acetylmuramate + NAD+ <=> UDP-N-acetyl-3-(1-carboxyvinyl)-D-glucosamine + NADH + H+ (R03191, EC 1.3.1.98). Catalysed by UDP-N-acetylmuramate dehydrogenase: murB (LOY51_07960). Alternatively: UDP-N-acetylmuramate + NADP+ <=> UDP-N-acetyl-3-(1-carboxyvinyl)-D-glucosamine + NADPH + H+ (R03192, EC 1.3.1.98). Catalysed by UDP-N-acetylmuramate dehydrogenase: murB.

Tryptophan biosynthesis, chorismate => tryptophan (module M00023, complete in this genome)
1) Chorismate <=> Anthranilate. Chorismate + Ammonia <=> Anthranilate + Pyruvate + H2O (R00985, EC 4.1.3.27). Catalysed by anthranilate synthase component I: trpE (LOY51_02345); anthranilate synthase component II: LOY51_02350. Alternatively: Chorismate + L-Glutamine <=> Anthranilate + Pyruvate + L-Glutamate (R00986, EC 4.1.3.27). Catalysed by anthranilate synthase component I: trpE; anthranilate synthase component II: LOY51_02350.
2) Anthranilate <=> N-(5-Phospho-D-ribosyl)anthranilate. N-(5-Phospho-D-ribosyl)anthranilate + Diphosphate <=> Anthranilate + 5-Phospho-alpha-D-ribose 1-diphosphate (R01073, EC 2.4.2.18). Catalysed by anthranilate phosphoribosyltransferase: trpD (LOY51_02355).
3) N-(5-Phospho-D-ribosyl)anthranilate <=> 1-(2-Carboxyphenylamino)-1-deoxy-D-ribulose 5-phosphate (R03509, EC 5.3.1.24). Catalysed by phosphoribosylanthranilate isomerase: LOY51_08225.
4) 1-(2-Carboxyphenylamino)-1-deoxy-D-ribulose 5-phosphate <=> Indoleglycerol phosphate. 1-(2-Carboxyphenylamino)-1-deoxy-D-ribulose 5-phosphate <=> Indoleglycerol phosphate + CO2 + H2O (R03508, EC 4.1.1.48). Catalysed by indole-3-glycerol phosphate synthase: trpC (LOY51_02360).
5) Indoleglycerol phosphate <=> L-Tryptophan. L-Serine + Indoleglycerol phosphate <=> L-Tryptophan + D-Glyceraldehyde 3-phosphate + H2O (R02722, EC 4.2.1.20). Catalysed by tryptophan synthase alpha chain: trpA (LOY51_00190); tryptophan synthase beta chain: trpB (LOY51_00195).

Ornithine biosynthesis, glutamate => ornithine (module M00028, complete in this genome)
1) L-Glutamate <=> N-Acetyl-L-glutamate. Acetyl-CoA + L-Glutamate <=> CoA + N-Acetyl-L-glutamate (R00259, EC 2.3.1.1). Catalysed by glutamate N-acetyltransferase / amino-acid N-acetyltransferase: argJ (LOY51_05015); amino-acid N-acetyltransferase: argA (LOY51_01235).
2) N-Acetyl-L-glutamate <=> N-Acetyl-L-glutamate 5-phosphate. ATP + N-Acetyl-L-glutamate <=> ADP + N-Acetyl-L-glutamate 5-phosphate (R02649, EC 2.7.2.8). Catalysed by acetylglutamate kinase: argB (LOY51_26320).
3) N-Acetyl-L-glutamate 5-phosphate <=> N-Acetyl-L-glutamate 5-semialdehyde. N-Acetyl-L-glutamate 5-semialdehyde + Orthophosphate + NADP+ <=> N-Acetyl-L-glutamate 5-phosphate + NADPH + H+ (R03443, EC 1.2.1.38). Catalysed by N-acetyl-gamma-glutamyl-phosphate reductase: argC (LOY51_02415), argC (LOY51_16265).
4) N-Acetyl-L-glutamate 5-semialdehyde <=> N-Acetylornithine. N-Acetylornithine + 2-Oxoglutarate <=> N-Acetyl-L-glutamate 5-semialdehyde + L-Glutamate (R02283, EC 2.6.1.11). Catalysed by acetylornithine/N-succinyldiaminopimelate aminotransferase: LOY51_02095.
5) N-Acetylornithine <=> L-Ornithine. N-Acetylornithine + H2O <=> Acetate + L-Ornithine (R00669, EC 3.5.1.16). Catalysed by acetylornithine deacetylase: argE (LOY51_01230), argE (LOY51_16110). Alternatively: N-Acetylornithine + L-Glutamate <=> L-Ornithine + N-Acetyl-L-glutamate (R02282, EC 2.3.1.35). Catalysed by glutamate N-acetyltransferase / amino-acid N-acetyltransferase: argJ.

Pyrimidine degradation, uracil => beta-alanine, thymine => 3-aminoisobutanoate (module M00046, complete in this genome)
1) Uracil <=> 5,6-Dihydrouracil. 5,6-Dihydrouracil + NAD+ <=> Uracil + NADH + H+ (R00977, EC 1.3.1.1). Catalysed by dihydropyrimidine dehydrogenase (NAD+) subunit PreT: LOY51_16800; dihydropyrimidine dehydrogenase (NAD+) subunit PreA: preA (LOY51_16795).
2) 5,6-Dihydrouracil <=> 3-Ureidopropionate. 5,6-Dihydrouracil + H2O <=> 3-Ureidopropionate (R02269, EC 3.5.2.2). Catalysed by dihydropyrimidinase: hydA (LOY51_16805).
3) 3-Ureidopropionate <=> beta-Alanine. 3-Ureidopropionate + H2O <=> beta-Alanine + CO2 + Ammonia (R00905, EC 3.5.1.6). Catalysed by beta-ureidopropionase / N-carbamoyl-L-amino-acid hydrolase: LOY51_16815, LOY51_16870.
4) New starting compound: Thymine <=> (R)-5,6-Dihydrothymine. (R)-5,6-Dihydrothymine + NAD+ <=> Thymine + NADH + H+ (R11026, EC 1.3.1.1). Catalysed by dihydropyrimidine dehydrogenase (NAD+) subunit PreT: LOY51_16800; dihydropyrimidine dehydrogenase (NAD+) subunit PreA: preA.
5) (R)-5,6-Dihydrothymine <=> (R)-3-Ureidoisobutyrate. (R)-5,6-Dihydrothymine + H2O <=> (R)-3-Ureidoisobutyrate (R03055, EC 3.5.2.2). Catalysed by dihydropyrimidinase: hydA.
6) (R)-3-Ureidoisobutyrate <=> (R)-3-Amino-2-methylpropanoate. (R)-3-Ureidoisobutyrate + H2O <=> (R)-3-Amino-2-methylpropanoate + CO2 + Ammonia (R04666, EC 3.5.1.6). Catalysed by beta-ureidopropionase / N-carbamoyl-L-amino-acid hydrolase: LOY51_16815, LOY51_16870.

Glyoxylate cycle (module M00012, complete in this genome)
1) Acetyl-CoA + Oxaloacetate <=> Citrate. Reaction R00351 (gltA, prpC), as in step 1 of module M00009.
2) Citrate <=> cis-Aconitate. Reaction R01325 (acnA, acnB), as in step 2 of module M00009.
3) cis-Aconitate <=> Isocitrate. Reaction R01900 (acnA, acnB), as in step 2 of module M00009.
4) Isocitrate <=> Glyoxylate. Isocitrate <=> Succinate + Glyoxylate (R00479, EC 4.1.3.1). Catalysed by isocitrate/methylisocitrate lyase: aceA.
5) Acetyl-CoA + Glyoxylate <=> (S)-Malate. (S)-Malate + CoA <=> Acetyl-CoA + H2O + Glyoxylate (R00472, EC 2.3.3.9). Catalysed by malate synthase: LOY51_02015.
6) (S)-Malate <=> Oxaloacetate. Reaction R00342 (LOY51_10405), as in step 10 of module M00009.

Threonine biosynthesis, aspartate => homoserine => threonine (module M00018, complete in this genome)
1) L-Aspartate <=> 4-Phospho-L-aspartate. Reaction R00480 (LOY51_19665), as in step 1 of module M00016.
2) 4-Phospho-L-aspartate <=> L-Aspartate 4-semialdehyde. Reaction R02291 (asd), as in step 2 of module M00016.
3) L-Aspartate 4-semialdehyde <=> L-Homoserine. L-Homoserine + NAD+ <=> L-Aspartate 4-semialdehyde + NADH + H+ (R01773, EC 1.1.1.3). Catalysed by homoserine dehydrogenase: LOY51_10665, LOY51_21110. Alternatively: L-Homoserine + NADP+ <=> L-Aspartate 4-semialdehyde + NADPH + H+ (R01775, EC 1.1.1.3). Catalysed by homoserine dehydrogenase: LOY51_10665, LOY51_21110.
4) L-Homoserine <=> O-Phospho-L-homoserine. ATP + L-Homoserine <=> ADP + O-Phospho-L-homoserine (R01771, EC 2.7.1.39). Catalysed by homoserine kinase type II: LOY51_00385.
5) O-Phospho-L-homoserine <=> L-Threonine. O-Phospho-L-homoserine + H2O <=> L-Threonine + Orthophosphate (R01466, EC 4.2.3.1). Catalysed by threonine synthase: LOY51_10675, thrC (LOY51_21105).

Pyrimidine deoxyribonucleotide biosynthesis, UDP => dTTP (module M00938, complete in this genome)
1) UDP <=> dUDP. Reaction R02018 (LOY51_06475, LOY51_06470), as in step 7 of module M00053.
2) dUDP <=> dUTP. Reaction R02331 (ndk), as in step 8 of module M00053.
3) dUTP <=> dUMP. dUTP + H2O <=> dUMP + Diphosphate (R02100, EC 3.6.1.23). Catalysed by dUTP diphosphatase: dut (LOY51_26310).
4) dUMP <=> dTMP. dUMP + 5,10-Methylenetetrahydrofolate <=> Dihydrofolate + dTMP (R02101, EC 2.1.1.45). Catalysed by thymidylate synthase: LOY51_25695.
5) dTMP <=> dTDP. ATP + dTMP <=> ADP + dTDP (R02094, EC 2.7.4.9). Catalysed by dTMP kinase: tmk (LOY51_08035).
6) dTDP <=> dTTP. ATP + dTDP <=> ADP + dTTP (R02093, EC 2.7.4.6). Catalysed by nucleoside-diphosphate kinase: ndk.

Adenine ribonucleotide degradation, AMP => Urate (module M00958, complete in this genome)
1) AMP <=> IMP. Reaction R00181. No gene is listed for this step.
2) IMP <=> Inosine. IMP + H2O <=> Inosine + Orthophosphate (R01126, EC 3.1.3.5, 3.1.3.-). Catalysed by 5'-nucleotidase: LOY51_16210; 5'/3'-nucleotidase: surE (LOY51_20785); GMP/IMP 5'-nucleotidase: yrfG (LOY51_01475).
3) From the substrate of step 1: AMP <=> Adenosine. AMP + H2O <=> Adenosine + Orthophosphate (R00183, EC 3.1.3.5). Catalysed by 5'-nucleotidase: LOY51_16210; 5'/3'-nucleotidase: surE.
4) Adenosine <=> Inosine. Adenosine + H2O <=> Inosine + Ammonia (R01560, EC 3.5.4.4). Catalysed by purine-nucleoside/S-methyl-5'-thioadenosine phosphorylase / adenosine deaminase: pgeF (LOY51_04165).
5) Inosine <=> Hypoxanthine. Inosine + Orthophosphate <=> Hypoxanthine + alpha-D-Ribose 1-phosphate (R01863, EC 2.4.2.1). Catalysed by purine-nucleoside/S-methyl-5'-thioadenosine phosphorylase / adenosine deaminase: pgeF; purine/pyrimidine-nucleoside phosphorylase: LOY51_18955.
6) Hypoxanthine <=> Xanthine. Hypoxanthine + NAD+ + H2O <=> Xanthine + NADH + H+ (R01768, EC 1.17.1.4). Catalysed by xanthine dehydrogenase small subunit: xdhA (LOY51_19110); xanthine dehydrogenase large subunit: xdhB (LOY51_19115).
7) Xanthine <=> Urate. Xanthine + NAD+ + H2O <=> Urate + NADH + H+ (R02103, EC 1.17.1.4). Catalysed by xanthine dehydrogenase small subunit: xdhA; xanthine dehydrogenase large subunit: xdhB.

Guanine ribonucleotide biosynthesis, IMP => GDP,GTP (module M00050, complete in this genome)
1) IMP <=> Xanthosine 5'-phosphate. IMP + NAD+ + H2O <=> Xanthosine 5'-phosphate + NADH + H+ (R01130, EC 1.1.1.205). Catalysed by IMP dehydrogenase: guaB (LOY51_21280).
2) Xanthosine 5'-phosphate <=> GMP. ATP + Xanthosine 5'-phosphate + Ammonia <=> AMP + Diphosphate + GMP (R01230, EC 6.3.5.2). Catalysed by GMP synthase (glutamine-hydrolysing): guaA (LOY51_21275). Alternatively: ATP + Xanthosine 5'-phosphate + L-Glutamine + H2O <=> AMP + Diphosphate + GMP + L-Glutamate (R01231, EC 6.3.5.2). Catalysed by GMP synthase (glutamine-hydrolysing): guaA.
3) GMP <=> GDP. ATP + GMP <=> ADP + GDP (R00332, EC 2.7.4.8). Catalysed by guanylate kinase: gmk (LOY51_26365).
4) GDP <=> GTP. ATP + GDP <=> ADP + GTP (R00330, EC 2.7.4.6). Catalysed by nucleoside-diphosphate kinase: ndk.

Pyrimidine ribonucleotide biosynthesis, UMP => UDP/UTP,CDP/CTP (module M00052, complete in this genome)
1) UMP <=> UDP. ATP + UMP <=> ADP + UDP (R00158, EC 2.7.4.22). Catalysed by uridylate kinase: pyrH (LOY51_20915).
2) UDP <=> UTP. ATP + UDP <=> ADP + UTP (R00156, EC 2.7.4.6). Catalysed by nucleoside-diphosphate kinase: ndk.
3) UTP <=> CTP. ATP + UTP + Ammonia <=> ADP + Orthophosphate + CTP (R00571, EC 6.3.4.2). Catalysed by CTP synthase: LOY51_20835. Alternatively: ATP + UTP + L-Glutamine + H2O <=> ADP + Orthophosphate + CTP + L-Glutamate (R00573, EC 6.3.4.2). Catalysed by CTP synthase: LOY51_20835.
4) CTP <=> CDP. ATP + CDP <=> ADP + CTP (R00570, EC 2.7.4.6). Catalysed by nucleoside-diphosphate kinase: ndk.

Tyrosine degradation, tyrosine => homogentisate (module M00044, complete in this genome)
1) L-Tyrosine <=> 3-(4-Hydroxyphenyl)pyruvate. L-Tyrosine + 2-Oxoglutarate <=> 3-(4-Hydroxyphenyl)pyruvate + L-Glutamate (R00734, EC 2.6.1.1, 2.6.1.57, 2.6.1.9). Catalysed by aspartate aminotransferase: LOY51_19765; histidinol-phosphate aminotransferase: hisC; aromatic-amino-acid transaminase: LOY51_08090, LOY51_14360.
2) 3-(4-Hydroxyphenyl)pyruvate <=> Homogentisate. 3-(4-Hydroxyphenyl)pyruvate + Oxygen <=> Homogentisate + CO2 (R02521, EC 1.13.11.27). Catalysed by 4-hydroxyphenylpyruvate dioxygenase: hppD (LOY51_12365).
3) Homogentisate <=> 4-Maleylacetoacetate. Homogentisate + Oxygen <=> 4-Maleylacetoacetate (R02519, EC 1.13.11.5). Catalysed by homogentisate 1,2-dioxygenase: hmgA (LOY51_04475).
4) 4-Maleylacetoacetate <=> 4-Fumarylacetoacetate (R03181, EC 5.2.1.2). Catalysed by maleylacetoacetate isomerase: maiA (LOY51_04485).
5) 4-Fumarylacetoacetate <=> Acetoacetate + Fumarate. Acetoacetate + Fumarate <=> 4-Fumarylacetoacetate + H2O (R01364, EC 3.7.1.2). Catalysed by fumarylacetoacetase: fahA (LOY51_04480).

Histidine degradation, histidine => N-formiminoglutamate => glutamate (module M00045, complete in this genome)
1) L-Histidine <=> Urocanate. L-Histidine <=> Urocanate + Ammonia (R01168, EC 4.3.1.3). Catalysed by histidine ammonia-lyase: hutH (LOY51_10520), hutH (LOY51_24965), LOY51_25200.
2) Urocanate <=> 4-Imidazolone-5-propanoate. 4-Imidazolone-5-propanoate <=> Urocanate + H2O (R02914, EC 4.2.1.49). Catalysed by urocanate hydratase: hutU (LOY51_24970).
3) 4-Imidazolone-5-propanoate <=> N-Formimino-L-glutamate. 4-Imidazolone-5-propanoate + H2O <=> N-Formimino-L-glutamate (R02288, EC 3.5.2.7). Catalysed by imidazolonepropionase: hutI (LOY51_24955).
4) N-Formimino-L-glutamate <=> N-Formyl-L-glutamate. N-Formimino-L-glutamate + H2O <=> N-Formyl-L-glutamate + Ammonia (R02286, EC 3.5.3.13). Catalysed by formimidoylglutamate deiminase: LOY51_24985.
5) N-Formyl-L-glutamate <=> L-Glutamate. N-Formyl-L-glutamate + H2O <=> Formate + L-Glutamate (R00525, EC 3.5.1.68). Catalysed by N-formylglutamate deformylase: hutG (LOY51_24950).

NAD biosynthesis, aspartate => quinolinate => NAD (module M00115, complete in this genome)
1) L-Aspartate <=> Iminoaspartate. L-Aspartate + Oxygen <=> Iminoaspartate + Hydrogen peroxide (R00481, EC 1.4.3.16). Catalysed by L-aspartate oxidase: nadB (LOY51_05510).
2) Iminoaspartate <=> Quinolinate. Quinolinate + 2 H2O + Orthophosphate <=> Iminoaspartate + Glycerone phosphate (R04292, EC 2.5.1.72). Catalysed by quinolinate synthase: nadA (LOY51_20395).
3) Quinolinate <=> Nicotinate D-ribonucleotide. Nicotinate D-ribonucleotide + Diphosphate + CO2 <=> Quinolinate + 5-Phospho-alpha-D-ribose 1-diphosphate (R03348, EC 2.4.2.19). Catalysed by nicotinate-nucleotide pyrophosphorylase (carboxylating): nadC (LOY51_22625).
4) Nicotinate D-ribonucleotide <=> Deamino-NAD+. ATP + Nicotinate D-ribonucleotide <=> Diphosphate + Deamino-NAD+ (R03005, EC 2.7.7.18). Catalysed by nicotinate-nucleotide adenylyltransferase: nadD (LOY51_03310).
5) Deamino-NAD+ <=> NAD+. ATP + Deamino-NAD+ + Ammonia <=> AMP + Diphosphate + NAD+ (R00189, EC 6.3.1.5). Catalysed by NAD+ synthase: nadE (LOY51_24165).

Coenzyme A biosynthesis, pantothenate => CoA (module M00120, complete in this genome)
1) Pantothenate <=> D-4'-Phosphopantothenate. ATP + Pantothenate <=> ADP + D-4'-Phosphopantothenate (R03018, EC 2.7.1.33). Catalysed by type III pantothenate kinase: LOY51_02470.
2) D-4'-Phosphopantothenate <=> (R)-4'-Phosphopantothenoyl-L-cysteine. CTP + D-4'-Phosphopantothenate + L-Cysteine <=> CMP + Diphosphate + (R)-4'-Phosphopantothenoyl-L-cysteine (R04231, EC 6.3.2.5). Catalysed by phosphopantothenoylcysteine decarboxylase / phosphopantothenate---cysteine ligase: coaBC (LOY51_26305).
3) (R)-4'-Phosphopantothenoyl-L-cysteine <=> Pantetheine 4'-phosphate. (R)-4'-Phosphopantothenoyl-L-cysteine <=> Pantetheine 4'-phosphate + CO2 (R03269, EC 4.1.1.36). Catalysed by phosphopantothenoylcysteine decarboxylase / phosphopantothenate---cysteine ligase: coaBC.
4) Pantetheine 4'-phosphate <=> Dephospho-CoA. ATP + Pantetheine 4'-phosphate <=> Diphosphate + Dephospho-CoA (R03035, EC 2.7.7.3). Catalysed by pantetheine-phosphate adenylyltransferase: coaD (LOY51_25570).
5) Dephospho-CoA <=> CoA. ATP + Dephospho-CoA <=> ADP + CoA (R00130, EC 2.7.1.24). Catalysed by dephospho-CoA kinase: coaE (LOY51_04225).

Biotin biosynthesis, pimeloyl-ACP/CoA => biotin (module M00123, complete in this genome)
1) Pimeloyl-[acyl-carrier protein] <=> 8-Amino-7-oxononanoate. Pimeloyl-[acyl-carrier protein] + L-Alanine <=> 8-Amino-7-oxononanoate + Acyl-carrier protein + CO2 (R10124, EC 2.3.1.47). Catalysed by 8-amino-7-oxononanoate synthase: bioF (LOY51_02050).
2) New starting compound: Pimeloyl-CoA <=> 8-Amino-7-oxononanoate. Pimeloyl-CoA + L-Alanine <=> 8-Amino-7-oxononanoate + CoA + CO2 (R03210, EC 2.3.1.47). Catalysed by 8-amino-7-oxononanoate synthase: bioF.
3) 8-Amino-7-oxononanoate <=> 7,8-Diaminononanoate. S-Adenosyl-L-methionine + 8-Amino-7-oxononanoate <=> S-Adenosyl-4-methylthio-2-oxobutanoate + 7,8-Diaminononanoate (R03231, EC 2.6.1.62). Catalysed by adenosylmethionine---8-amino-7-oxononanoate aminotransferase: LOY51_24725.
4) 7,8-Diaminononanoate <=> Dethiobiotin. ATP + 7,8-Diaminononanoate + CO2 <=> ADP + Orthophosphate + Dethiobiotin (R03182, EC 6.3.3.3). Catalysed by dethiobiotin synthetase: bioD (LOY51_02065).
5) Dethiobiotin <=> Biotin. Dethiobiotin + Sulfur donor + 2 S-Adenosyl-L-methionine + 2 e- + 2 H+ <=> Biotin + 2 L-Methionine + 2 5'-Deoxyadenosine (R01078, EC 2.8.1.6). Catalysed by biotin synthase: bioB (LOY51_02045).

Homoprotocatechuate degradation, homoprotocatechuate => 2-oxohept-3-enedioate (module M00533, complete in this genome)
1) 3,4-Dihydroxyphenylacetate <=> 2-Hydroxy-5-carboxymethylmuconate semialdehyde. 3,4-Dihydroxyphenylacetate + Oxygen <=> 2-Hydroxy-5-carboxymethylmuconate semialdehyde (R03303, EC 1.13.11.15). Catalysed by 3,4-dihydroxyphenylacetate 2,3-dioxygenase: hpaD (LOY51_12980).
